Cyanoamino acid metabolism - Stenotrophomonas maltophilia D457
KEGG pathway smz00460
Organism: Stenotrophomonas maltophilia D457 (Prokaryotes > Bacteria > other Gammaproteobacteria > Stenotrophomonas)
Genes are placed on KEGG's reference pathway by orthology. The organism may not use every step.
Class: Metabolism > Metabolism of other amino acids

[Reactions]
* L-Asparagine => L-Aspartate. L-Asparagine + H2O <=> L-Aspartate + Ammonia (R00485, EC 3.5.1.1). Catalysed by L-asparaginase: SMD_0742; L-asparaginase / beta-aspartyl-peptidase: SMD_0766.
* 3-Cyano-L-alanine => gamma-Glutamyl-beta-cyanoalanine. 3-Cyano-L-alanine + L-Glutamate <=> gamma-Glutamyl-beta-cyanoalanine + H2O (R03970, EC 2.3.2.2). Catalysed by gamma-glutamyltranspeptidase / glutathione hydrolase: SMD_3514, ggt (SMD_1750).
* 3-Aminopropiononitrile => gamma-Glutamyl-beta-aminopropiononitrile. 3-Aminopropiononitrile + L-Glutamate <=> gamma-Glutamyl-beta-aminopropiononitrile + H2O (R03971, EC 2.3.2.2). Catalysed by gamma-glutamyltranspeptidase / glutathione hydrolase: SMD_3514, ggt.
* Dhurrin => (S)-4-Hydroxymandelonitrile. Dhurrin + H2O <=> (S)-4-Hydroxymandelonitrile + beta-D-Glucose (R10035, EC 3.2.1.21). Catalysed by beta-glucosidase: SMD_2232, bglX (SMD_0379), SMD_2237, cgb (SMD_2554).
* Glycine <=> L-Serine. 5,10-Methylenetetrahydrofolate + Glycine + H2O <=> Tetrahydrofolate + L-Serine (R00945, EC 2.1.2.1). Catalysed by glycine hydroxymethyltransferase: glyA (SMD_0607).
* Prunasin => Mandelonitrile. Prunasin + H2O <=> Mandelonitrile + D-Glucose (R02558, EC 3.2.1.21). Catalysed by beta-glucosidase: SMD_2232, bglX, SMD_2237, cgb.
* Amygdalin => Prunasin. Prunasin + D-Glucose <=> Amygdalin + H2O (R02985, EC 3.2.1.21). Catalysed by beta-glucosidase: SMD_2232, bglX, SMD_2237, cgb.
* Lotaustralin => (2R)-2-Hydroxy-2-methylbutanenitrile. Lotaustralin + H2O <=> (2R)-2-Hydroxy-2-methylbutanenitrile + beta-D-Glucose (R10039, EC 3.2.1.21). Catalysed by beta-glucosidase: SMD_2232, bglX, SMD_2237, cgb.
* Linamarin => Acetone cyanohydrin. Linamarin + H2O <=> Acetone cyanohydrin + beta-D-Glucose (R10040, EC 3.2.1.21). Catalysed by beta-glucosidase: SMD_2232, bglX, SMD_2237, cgb.
